One subsystem of iAalg (maureencarey/paradigm), a genome-scale metabolic model of an organism or community that the file does not name: 28 reactions.
The model file names no subsystems; reactions are grouped by the subsystem or pathway that their identifiers have in BiGG, VMH, KEGG or MetaCyc, so a group may be only a fragment of its pathway.

1. FAO11
   ATP + 8 CoA + 6 FAD + 7 H2O + Hexadecenoate (n-C16:1) + 7 NAD+ → 8 Acetyl-CoA + AMP + 6 FADH2 + 7 H+ + 7 NADH + Diphosphate  (cytoplasm)

2. Fatty acid synthase  n C80   lumped reaction, EC 2.3.1.85
   Acetyl-CoA + 8 H+ + 3 Malonyl CoA + 6 NADPH → 3 CO2 + 4 CoA + 2 H2O + 6 NADP+ + Octanoate (n-C8:0)  (cytoplasm)

3. Fatty acid synthase  n C100, EC 2.3.1.85
   3 H+ + Malonyl CoA + 2 NADPH + Octanoate (n-C8:0) → CO2 + CoA + Decanoate (n-C10:0) + H2O + 2 NADP+  (cytoplasm)

4. Fatty acid synthase  n C120, EC 2.3.1.85
   Decanoate (n-C10:0) + 3 H+ + Malonyl CoA + 2 NADPH → CO2 + CoA + Dodecanoate (n-C12:0) + H2O + 2 NADP+  (cytoplasm)

5. Fatty acid synthase  n C140, EC 2.3.1.85
   Dodecanoate (n-C12:0) + 3 H+ + Malonyl CoA + 2 NADPH → CO2 + CoA + H2O + 2 NADP+ + Tetradecanoate (n-C14:0)  (cytoplasm)

6. Fatty acid synthase  n C160, EC 2.3.1.85
   3 H+ + Malonyl CoA + 2 NADPH + Tetradecanoate (n-C14:0) → CO2 + CoA + H2O + Hexadecanoate (n-C16:0) + 2 NADP+  (cytoplasm)

7. Fatty acid synthase  n C180, EC 2.3.1.85
   3 H+ + Hexadecanoate (n-C16:0) + Malonyl CoA + 2 NADPH → CO2 + CoA + H2O + 2 NADP+ + Octadecanoate (n-C18:0)  (cytoplasm)

8. Fatty acid oxidation (octadecanoate)
   ATP + 9 CoA + 8 FAD + 8 H2O + 8 NAD+ + Octadecanoate (n-C18:0) → 9 Acetyl-CoA + AMP + 8 FADH2 + 8 H+ + 8 NADH + Diphosphate  (cytoplasm)

9. Long-chain-fatty-acid-[acyl-carrier-protein] ligase (18:0), EC 6.2.1.20
   Acyl carrier protein + ATP + Octadecanoate (n-C18:0) → AMP + H+ + Octadecanoyl-ACP (n-C18:0ACP) + Diphosphate  (cytoplasm)

10. Fatty acid oxidation (n-C16:0)
   ATP + 8 CoA + 7 FAD + 7 H2O + Hexadecanoate (n-C16:0) + 7 NAD+ → 8 Acetyl-CoA + AMP + 7 FADH2 + 7 H+ + 7 NADH + Diphosphate  (cytoplasm)

11. Long-chain-fatty-acid-[acyl-carrier-protein] ligase (16:0), EC 6.2.1.20
   Acyl carrier protein + ATP + Hexadecanoate (n-C16:0) → AMP + H+ + Palmitoyl-ACP (n-C16:0ACP) + Diphosphate  (cytoplasm)

12. Fatty acid oxidation (tetradecanoate)
   ATP + 7 CoA + 6 FAD + 6 H2O + 6 NAD+ + Tetradecanoate (n-C14:0) → 7 Acetyl-CoA + AMP + 6 FADH2 + 6 H+ + 6 NADH + Diphosphate  (cytoplasm)

13. Long-chain-fatty-acid-[acyl-carrier-protein] ligase (14:0), EC 6.2.1.20
   Acyl carrier protein + ATP + Tetradecanoate (n-C14:0) → AMP + H+ + Myristoyl-ACP (n-C14:0ACP) + Diphosphate  (cytoplasm)

14. Long-Chain-Fatty-Acid Coenzyme A Ligase
   ATP + CoA + Dodecanoate (n-C12:0) → AMP + Dodecanoyl-CoA (n-C12:0CoA) + Diphosphate  (cytoplasm)

15. Coniferonic acid:CoA ligase (AMP-forming)
   ATP + Coniferonic acid (18:4(5Z,9Z,12Z,15Z)) + CoA → AMP + Coniferonyl-coa + H+ + Diphosphate  (cytoplasm)

16. Fatty acid  CoA ligase  tetradecenoate, EC 6.2.1.3
   ATP + CoA + Tetradecenoate (n-C14:1) → AMP + Diphosphate + Tetradecenoyl-CoA (n-C14:1CoA)  (cytoplasm)

17. FAO10
   ATP + 9 CoA + 7 FAD + 8 H2O + 8 NAD+ + Octadecenoate (n-C18:1) → 9 Acetyl-CoA + AMP + 7 FADH2 + 8 H+ + 8 NADH + Diphosphate  (cytoplasm)

18. Pinolenic acid:CoA ligase (AMP-forming)
   ATP + CoA + Pinolenic acid (18:3(5Z,9Z,12Z)) → AMP + Pinolenyl-coa + Diphosphate  (cytoplasm)

19. Acetyl CoA acyltransferase  tetracosanoyl CoA   peroxisomal
   3 Oxohexacosyl CoA + CoA → Acetyl-CoA + Tetracosanoyl CoA n C240CoA  (cytoplasm)

20. Acetyl CoA C acetyltransferase  octanoyl CoA   peroxisomal, EC 2.3.1.16, 2.3.1.9
   3-Oxodecanoyl-CoA + CoA → Acetyl-CoA + Octanoyl-CoA (n-C8:0CoA)  (cytoplasm)

21. Acetyl CoA C acyltransferase  decanoyl CoA   peroxisomal, EC 2.3.1.9
   3-Oxododecanoyl-CoA + CoA → Acetyl-CoA + Decanoyl-CoA (n-C10:0CoA)  (cytoplasm)

22. Acetyl CoA C acetyltransferase  dodecanoyl   peroxisomal, EC 2.3.1.16, 2.3.1.9
   3-Oxotetradecanoyl-CoA + CoA → Acetyl-CoA + Dodecanoyl-CoA (n-C12:0CoA)  (cytoplasm)

23. Acetyl CoA acyltransferase  tetradecanoyl CoA   peroxisomal, EC 2.3.1.16, 2.3.1.155, 2.3.1.9
   3-Oxohexadecanoyl-CoA + CoA → Acetyl-CoA + Tetradecanoyl-CoA (n-C14:0CoA)  (cytoplasm)

24. Hexanoyl-CoA:acetyl-CoA C-acyltransferase, EC 2.3.1.9
   3-Oxooctanoyl-CoA + CoA → Acetyl-CoA + Hexanoyl-CoA (n-C6:0CoA)  (cytoplasm)

25. Long-chain-fatty-acid-[acyl-carrier-protein] ligase (18:1(9Z))
   Acyl carrier protein + ATP + Octadecenoate (18:1(9Z)) → AMP + H+ + Cis-octadec-9-enoyl-[acyl-carrier protein] ((9Z)-n-C18:1) + Diphosphate  (cytoplasm)

26. Long-chain-fatty-acid-[acyl-carrier-protein] ligase (16:1(9Z))
   Acyl carrier protein + ATP + Hexadecenoate (n-C16:1) → AMP + H+ + Cis-hexadec-9-enoyl-[acyl-carrier protein] (n-C16:1) + Diphosphate  (cytoplasm)

27. Long-chain-fatty-acid-[acyl-carrier-protein] ligase (18:1(11Z))
   Acyl carrier protein + ATP + Octadecenoate (n-C18:1) → AMP + H+ + Cis-octadec-11-enoyl-[acyl-carrier protein] (n-C18:1) + Diphosphate  (cytoplasm)

28. Butanoyl-CoA:acetyl-CoA C-butanoyltransferase, EC 2.3.1.16, 2.3.1.9
   3-Oxohexanoyl-CoA + CoA → Acetyl-CoA + Butanoyl-CoA  (cytoplasm)

Subsystem: Fatty Acid Metabolism